Tyrosine metabolism in Leptospira interrogans serovar Lai str. 56601
Subsystem of 189518.3 (emmamglass/PATHGENN), a genome-scale metabolic model of Leptospira interrogans serovar Lai str. 56601. It holds 11 reactions and 12 genes.
The model file names no subsystems; reactions are grouped by the subsystem or pathway that their identifiers have in BiGG, VMH, KEGG or MetaCyc, so a group may be only a fragment of its pathway.
Gene identifiers with a prefix, such as lil:LA_3581, appear to be sequence matches in KEGG and can belong to other species.

- L-Dopa + O2 → 4-(L-Alanin-3-yl)-2-hydroxy-cis,cis-muconate 6-semialdehyde + H+ in the cytosol. 3,4-Dihydroxy-L-Phenylalanine:Oxygen 4,5-Oxidoreductase (Recyclizing) (EC 1.13.11.-, 1.13.11.29), encoded by lil:LA_3581.
- 3-Fumarylpyruvate + H2O → Pyruvate + H+ + Fumarate in the cytosol. 3-Fumarylpyruvate Fumarylhydrolase (EC 3.7.1.-, 3.7.1.20, 3.7.1.5), encoded by bha:BH2000.
- 4-Oxobutanoate + Pyruvate ⇌ 2,4-Dihydroxyhept-2-enedioate in the cytosol. rxn01203 (EC 4.1.2.-), encoded by mvz:myaer102_12110.
- L-Adrenaline + H2O + O2 → H2O2 + Methanamine + 3,4-Dihydroxymandelaldehyde in the cytosol. Adrenaline Oxidase (EC 1.4.3.4), encoded by poa:CW731_07575 or cthe:Chro_2389.
- 3,4-Dihydroxymandelaldehyde + NADH + H+ ⇌ 3,4-Dihydroxyphenylethyleneglycol + NAD in the cytosol. 3,4-Dihydroxyphenylglycolaldehyde Reductase (EC 1.1.1.1), encoded by lil:LA_2361 or ipo:Ilyop_0062 or tpe:Tpen_1516 or bxe:Bxe_C1266 or lil:LA_0325 or lil:LA_2629 or lil:LA_3354.
- L-Normetanephrine + H2O + O2 → 3-Methoxy-4-hydroxyphenylglycolaldehyde + NH3 + H2O2 in the cytosol. Normetanephrine Oxidase (EC 1.4.3.4), encoded by poa:CW731_07575 or cthe:Chro_2389.
- Dopamine + H2O + O2 → Protocatechuatealdehyde + NH3 + H2O2 in the cytosol. 4-(2-Aminoethyl)-1,2-benzenediol:oxygen (EC 1.4.3.21, 1.4.3.4, 1.4.3.6), encoded by poa:CW731_07575 or cthe:Chro_2389.
- Tyramine + H2O + O2 → 4-Hydroxyphenylacetaldehyde + NH3 + H2O2 in the cytosol. Tyramine:oxygen oxidoreductase(deaminating)(flavin-containing) (EC 1.4.3.21, 1.4.3.4, 1.4.3.6), encoded by poa:CW731_07575 or cthe:Chro_2389.
- L-Metanephrine + H2O + O2 → H2O2 + Methanamine + 3-Methoxy-4-hydroxyphenylglycolaldehyde in the cytosol. Metanephrine Oxidase (EC 1.4.3.4), encoded by poa:CW731_07575 or cthe:Chro_2389.
- 3-Methoxytyramine + H2O + O2 → 3-Methoxy-4-hydroxyphenylacetaldehyde + NH3 + H2O2 in the cytosol. 3-Methoxytyramine:Oxygen Oxidoreductase (Deaminating) (Copper-Containing) (EC 1.4.3.4), encoded by poa:CW731_07575 or cthe:Chro_2389.
- Arterenol + H2O + O2 → NH3 + H2O2 + 3,4-Dihydroxymandelaldehyde in the cytosol. Noradrenaline Oxidase (EC 1.4.3.4), encoded by poa:CW731_07575 or cthe:Chro_2389.